Cardiolipin Biosynthesis CL(18:1(11Z)/18:1(11Z)/18:3(6Z,9Z,12Z)/22:1(13Z)) (SMP0081760, PW082776)

Organism: Arabidopsis thaliana
Category: Metabolite Pathway / Metabolic

Description
Cardiolipin (CL) is an important component of the inner mitochondrial membrane, and it is essential for the optimal function of numerous enzymes that are involved in mitochondrial energy metabolism (Wikipedia). Cardiolipin biosynthesis occurs mainly in the mitochondria. All membrane-localized enzymes are coloured dark green in the image. First, dihydroxyacetone phosphate (or glycerone phosphate) from glycolysis is used by the chloroplastic enzyme glycerol-3-phosphate dehydrogenase [NAD(+)] to synthesize sn-glycerol 3-phosphate. Second, the mitochondrial enzyme glycerol-3-phosphate acyltransferase esterifies an acyl-group to the sn-1 position of sn-glycerol 3-phosphate to form 1-acyl-sn-glycerol 3-phosphate (lysophosphatidic acid or LPA). Third, the enzyme 1-acyl-sn-glycerol-3-phosphate acyltransferase converts LPA into phosphatidic acid (PA or 1,2-diacyl-sn-glycerol 3-phosphate) by esterifying an acyl-group to the sn-2 position of the glycerol backbone. PA is then transferred to the inner mitochondrial membrane to continue cardiolipin synthesis. Fourth, magnesium-dependent phosphatidate cytidylyltransferase catalyzes the conversion of PA into CDP-diacylglycerol. Fifth, CDP-diacylglycerol--glycerol-3-phosphate 3-phosphatidyltransferase synthesizes phosphatidylglycerophosphate (PGP). Sixth, phosphatidylglycerophosphatase and protein-tyrosine phosphatase dephosphorylates PGP to form phosphatidylglycerol (PG). Last, cardiolipin synthase catalyzes the synthesis of cardiolipin by transferring a phosphatidyl group from a second CDP-diacylglycerol to PG. It requires a divalent metal cation cofactor.

Proteins
Cardiolipin synthase (CMP-forming), mitochondrial (CLS, Q93YW7); Phosphatidate cytidylyltransferase 1 (CDS1, O04928); 1-acyl-sn-glycerol-3-phosphate acyltransferase 3 (LPAT3, Q9SYC8); Putative dual specificity protein phosphatase DSP8 (AT2G35680, Q9ZQP1); glycerol-3-phosphate acyltransferase 1 (GPAT1, Q9SHJ5); CDP-diacylglycerol--glycerol-3-phosphate 3-phosphatidyltransferase 1, chloroplastic (PGP1, O80952); Glycerol-3-phosphate dehydrogenase [NAD(+)] 1, chloroplastic (DHAPRD, Q9SCX9)

Metabolites
CDP-DG(18:1(11Z)/18:1(11Z)); CDP-DG(18:3(6Z,9Z,12Z)/22:1(13Z)); CL(18:1(11Z)/18:1(11Z)/18:3(6Z,9Z,12Z)/22:1(13Z)); Coenzyme A; Cytidine monophosphate; Cytidine triphosphate; Dihydroxyacetone phosphate; Glycerol 3-phosphate; Hydrogen Ion; LPA(18:1(11Z)/0:0); NAD; NADH; PA(18:1(11Z)/18:1(11Z)); PG(18:1(11Z)/18:1(11Z)); PGP(18:1(11Z)/18:1(11Z)); Phosphate; Pyrophosphate; Water; cis-Vaccenoyl-CoA

Reactions
1. NADH + Dihydroxyacetone phosphate + Hydrogen Ion => NAD + Glycerol 3-phosphate; catalysed by Glycerol-3-phosphate dehydrogenase [NAD(+)], chloroplastic (DHAPRD)
2. Glycerol 3-phosphate + cis-Vaccenoyl-CoA => Coenzyme A + LPA(18:1(11Z)/0:0); catalysed by glycerol-3-phosphate acyltransferase 1 (GPAT1)
3. LPA(18:1(11Z)/0:0) + cis-Vaccenoyl-CoA => Coenzyme A + PA(18:1(11Z)/18:1(11Z)); catalysed by 1-acyl-sn-glycerol-3-phosphate acyltransferase 3 (LPAT3)
4. Transport: PA(18:1(11Z)/18:1(11Z)) [Mitochondrial Outer Membrane] => PA(18:1(11Z)/18:1(11Z)) [Mitochondrial Inner Membrane]
5. Cytidine triphosphate + PA(18:1(11Z)/18:1(11Z)) => Pyrophosphate + CDP-DG(18:1(11Z)/18:1(11Z)); catalysed by Phosphatidate cytidylyltransferase 1 (CDS1); EC 2.7.7.41
6. CDP-DG(18:1(11Z)/18:1(11Z)) + Glycerol 3-phosphate => Cytidine monophosphate + PGP(18:1(11Z)/18:1(11Z)); catalysed by CDP-diacylglycerol--glycerol-3-phosphate 3-phosphatidyltransferase 1, chloroplastic (PGP1); EC 2.7.8.5
7. Water + PGP(18:1(11Z)/18:1(11Z)) => Phosphate + PG(18:1(11Z)/18:1(11Z)); catalysed by Putative dual specificity protein phosphatase DSP8 (AT2G35680)
8. CDP-DG(18:3(6Z,9Z,12Z)/22:1(13Z)) + PG(18:1(11Z)/18:1(11Z)) => Cytidine monophosphate + CL(18:1(11Z)/18:1(11Z)/18:3(6Z,9Z,12Z)/22:1(13Z)); catalysed by Cardiolipin synthase (CMP-forming), mitochondrial (CLS)

Linked pathways
Glycolysis via Dihydroxyacetone phosphate

References
PMID 22409430, PMID 22303259, PMID 9628582, PMID 27862469, PMID 14593172, PMID 12897259, PMID 11130712, PMID 14993207, PMID 9085581, PMID 12068104, PMID 10617197